Hyphomicrobium-nitrativorans (paromita98/RECONSTRUCTION-OF-GENOME-SCALE-METABOLIC-MODEL): stearate biosynthesis II (bacteria and plants)
Organism: Hyphomicrobium nitrativorans
96 reactions and 16 genes.

reaction | equation | compartment | EC | gene rule | PMID
rxn00873_c0: Butanoate:CoA ligase (AMP-forming) | ATP + CoA + Butyrate => H+ + AMP + PPi + Butyryl-CoA | cytosol | 6.2.1.3 | NC_022997_1_2398659_2400329 | -
rxn00947_c0: Palmitate:CoA ligase (AMP-forming) | ATP + CoA + Palmitate => H+ + AMP + PPi + Palmitoyl-CoA | cytosol | 6.2.1.3 | NC_022997_1_2398659_2400329 | -
rxn05247_c0: FACOAL140(ISO) | ATP + CoA + fa1 => AMP + PPi + fa1coa | cytosol | 6.2.1.3 | NC_022997_1_2398659_2400329 | -
rxn05248_c0: FACOAL150(anteiso) | ATP + CoA + fa4 => AMP + PPi + fa4coa | cytosol | 6.2.1.3 | NC_022997_1_2398659_2400329 | -
rxn05249_c0: FACOAL150(ISO) | ATP + CoA + fa3 => AMP + PPi + fa3coa | cytosol | 6.2.1.3 | NC_022997_1_2398659_2400329 | -
rxn05250_c0: FACOAL160(ISO) | ATP + CoA + fa6 => AMP + PPi + fa6coa | cytosol | 6.2.1.3 | NC_022997_1_2398659_2400329 | -
rxn05251_c0: FACOAL170(anteiso) | ATP + CoA + fa12 => AMP + PPi + fa12coa | cytosol | 6.2.1.3 | NC_022997_1_2398659_2400329 | -
rxn05252_c0: FACOAL170(ISO) | ATP + CoA + fa11 => AMP + PPi + fa11coa | cytosol | 6.2.1.3 | NC_022997_1_2398659_2400329 | -
rxn05324_c0: Dodecanoyl-[acyl-carrier protein]:malonyl-CoA C-acyltransferase(decarboxylating, oxoacyl- and enoyl-reducing) | H+ + NADH + (2E)-Dodecenoyl-[acp] => NAD + Dodecanoyl-ACP | cytosol | 1.3.1.9 | NC_022997_1_1718990_1718232 or NC_022997_1_199452_198685 or NC_022997_1_2238849_2237194 | -
rxn05345_c0: dodecanoyl-[acyl-carrier-protein]:malonyl-[acyl-carrier-protein] C-acyltransferase (decarboxylating) | H+ + Dodecanoyl-ACP + Malonyl-acyl-carrierprotein- => CO2 + 3-oxotetradecanoyl-acp + ACP | cytosol | 2.3.1.179, 2.3.1.41 | NC_022997_1_123013_123939 or NC_022997_1_1534510_1533278 or NC_022997_1_1538141_1536915 or NC_022997_1_200861_199635 or NC_022997_1_2238849_2237194 or NC_022997_1_2355438_2354185 or NC_022997_1_2397655_2396450 or NC_022997_1_3538040_3537075 or NC_022997_1_964286_963027 | -
rxn05342_c0: (3R)-3-Hydroxytetradecanoyl-[acyl-carrier-protein]:NADP+ oxidoreductase | NADP + HMA <=> H+ + NADPH + 3-oxotetradecanoyl-acp | cytosol | 1.1.1.100 | NC_022997_1_2238849_2237194 or NC_022997_1_2357019_2356279 | -
rxn06556_c0: Dodecanoyl-[acyl-carrier-protein] hydrolase | H2O + Dodecanoyl-ACP => H+ + ACP + ddca | cytosol | 3.1.2.21 | NC_022997_1_1657928_1660060 or NC_022997_1_739528_737252 | -
rxn09452_c0: acyl-coenzyme A ligase | ATP + CoA + ddca => H+ + AMP + PPi + Lauroyl-CoA | cytosol | 6.2.1.3 | NC_022997_1_2398659_2400329 | -
rxn05329_c0: (3R)-3-Hydroxybutanoyl-[acyl-carrier-protein] hydro-lyase | (R)-3-Hydroxybutanoyl-[acyl-carrier protein] => H2O + But-2-enoyl-[acyl-carrier protein] | cytosol | 4.2.1.59, 4.2.1.58, 4.2.1.60, 4.2.1.61 | NC_022997_1_201455_200946 | -
rxn05322_c0: Butyryl-[acyl-carrier protein]:malonyl-CoA C-acyltransferase(decarboxylating, oxoacyl- and enoyl-reducing) | H+ + NADH + But-2-enoyl-[acyl-carrier protein] => NAD + Butyryl-ACP | cytosol | 1.3.1.9 | NC_022997_1_1718990_1718232 or NC_022997_1_199452_198685 or NC_022997_1_2238849_2237194 | -
rxn05346_c0: butyryl-[acyl-carrier protein]:malonyl-[acyl-carrier-protein] C-acyltransferase (decarboxylating) | H+ + Butyryl-ACP + Malonyl-acyl-carrierprotein- => CO2 + 3-Oxohexanoyl-[acp] + ACP | cytosol | 2.3.1.179, 2.3.1.41 | NC_022997_1_123013_123939 or NC_022997_1_1534510_1533278 or NC_022997_1_1538141_1536915 or NC_022997_1_200861_199635 or NC_022997_1_2238849_2237194 or NC_022997_1_2355438_2354185 or NC_022997_1_2397655_2396450 or NC_022997_1_3538040_3537075 or NC_022997_1_964286_963027 | -
rxn05337_c0: (3R)-3-Hydroxyhexanoyl-[acyl-carrier-protein]:NADP+ oxidoreductase | NADP + D-3-Hydroxyhexanoyl-[acp] <=> H+ + NADPH + 3-Oxohexanoyl-[acp] | cytosol | 1.1.1.100 | NC_022997_1_2238849_2237194 or NC_022997_1_2357019_2356279 | -
rxn07981_c0: 3-hydroxyacyl-[acyl-carrier-protein] dehydratase (n-C4:0) | (R)-3-Hydroxyacyl-[acyl-carrier protein] <=> H2O + But-2-enoyl-[acyl-carrier protein] | cytosol | 4.2.1.59, 4.2.1.58, 4.2.1.60, 4.2.1.61 | NC_022997_1_201455_200946 | -
rxn05330_c0: (3R)-3-Hydroxybutanoyl-[acyl-carrier-protein] hydro-lyase | D-3-Hydroxyhexanoyl-[acp] <=> H2O + (2E)-Hexenoyl-[acp] | cytosol | 4.2.1.59, 4.2.1.58, 4.2.1.60, 4.2.1.61 | NC_022997_1_201455_200946 or NC_022997_1_2238849_2237194 | -
rxn05326_c0: Hexanoyl-[acyl-carrier protein]:malonyl-CoA C-acyltransferase(decarboxylating, oxoacyl- and enoyl-reducing) | H+ + NADH + (2E)-Hexenoyl-[acp] => NAD + Hexanoyl-ACP | cytosol | 1.3.1.9 | NC_022997_1_1718990_1718232 or NC_022997_1_199452_198685 or NC_022997_1_2238849_2237194 | -
rxn05350_c0: hexanoyl-[acyl-carrier protein]:malonyl-[acyl-carrier-protein] C-acyltransferase (decarboxylating) | H+ + Hexanoyl-ACP + Malonyl-acyl-carrierprotein- => CO2 + 3-oxooctanoyl-acp + ACP | cytosol | 2.3.1.179, 2.3.1.41 | NC_022997_1_123013_123939 or NC_022997_1_1534510_1533278 or NC_022997_1_1538141_1536915 or NC_022997_1_200861_199635 or NC_022997_1_2238849_2237194 or NC_022997_1_2355438_2354185 or NC_022997_1_2397655_2396450 or NC_022997_1_3538040_3537075 or NC_022997_1_964286_963027 | -
rxn05341_c0: (3R)-3-Hydroxyoctanoyl-[acyl-carrier-protein]:NADP+ oxidoreductase | NADP + (R)-3-Hydroxyoctanoyl-[acyl-carrier protein] <=> H+ + NADPH + 3-oxooctanoyl-acp | cytosol | 1.1.1.100 | NC_022997_1_2238849_2237194 or NC_022997_1_2357019_2356279 | -
rxn05332_c0: (3R)-3-Hydroxypalmitoyl-[acyl-carrier-protein] hydro-lyase | R-3-hydroxypalmitoyl-acyl-carrierprotein- <=> H2O + (2E)-Hexadecenoyl-[acp] | cytosol | 4.2.1.59, 4.2.1.58, 4.2.1.60, 4.2.1.61 | NC_022997_1_201455_200946 or NC_022997_1_2238849_2237194 | -
rxn05328_c0: Hexadecanoyl-[acyl-carrier protein]:malonyl-CoA C-acyltransferase(decarboxylating, oxoacyl- and enoyl-reducing) | H+ + NADH + (2E)-Hexadecenoyl-[acp] => NAD + hexadecanoyl-acp | cytosol | 1.3.1.9 | NC_022997_1_1718990_1718232 or NC_022997_1_199452_198685 or NC_022997_1_2238849_2237194 | -
rxn08392_c0: trans hexadecenoyl-[acp] reductase | H+ + NADH + (2E)-Hexadecenoyl-[acp] => NAD + Palmitoyl-ACP | cytosol | 1.3.1.9 | NC_022997_1_1718990_1718232 or NC_022997_1_199452_198685 | -
rxn08001_c0: 3-oxoacyl-[acyl-carrier-protein] synthase (n-C18:0) | H+ + Malonyl-acyl-carrierprotein- + Palmitoyl-ACP => CO2 + ACP + 3-Oxooctadecanoyl-[acyl-carrier protein] | cytosol | 2.3.1.179, 2.3.1.41 | NC_022997_1_1534510_1533278 or NC_022997_1_1538141_1536915 or NC_022997_1_200861_199635 or NC_022997_1_2355438_2354185 or NC_022997_1_2397655_2396450 or NC_022997_1_964286_963027 | -
rxn07992_c0: 3-oxoacyl-[acyl-carrier-protein] reductase (n-C18:0) | H+ + NADPH + 3-Oxooctadecanoyl-[acyl-carrier protein] <=> NADP + R-3-Hydroxyoctadecanoyl-acyl-carrierprotein- | cytosol | 1.1.1.100 | NC_022997_1_2357019_2356279 | -
rxn07979_c0: 3-hydroxyacyl-[acyl-carrier-protein] dehydratase (n-C18:0) | R-3-Hydroxyoctadecanoyl-acyl-carrierprotein- => H2O + trans-octadec-2-enoyl-[acyl-carrier protein] | cytosol | 4.2.1.59, 4.2.1.58, 4.2.1.60, 4.2.1.61 | NC_022997_1_201455_200946 | -
rxn05334_c0: (3R)-3-Hydroxybutanoyl-[acyl-carrier-protein] hydro-lyase | (R)-3-Hydroxyoctanoyl-[acyl-carrier protein] => H2O + (2E)-Octenoyl-[acp] | cytosol | 4.2.1.59, 4.2.1.58, 4.2.1.60, 4.2.1.61 | NC_022997_1_201455_200946 or NC_022997_1_2238849_2237194 | -
rxn05325_c0: Octanoyl-[acyl-carrier protein]:malonyl-CoA C-acyltransferase(decarboxylating, oxoacyl- and enoyl-reducing) | H+ + NADH + (2E)-Octenoyl-[acp] => NAD + Octanoyl-ACP | cytosol | 1.3.1.9 | NC_022997_1_1718990_1718232 or NC_022997_1_199452_198685 or NC_022997_1_2238849_2237194 | -
rxn05343_c0: Octanoyl-[acyl-carrier protein]:malonyl-[acyl-carrier-protein] C-acyltransferase (decarboxylating) | H+ + Octanoyl-ACP + Malonyl-acyl-carrierprotein- => CO2 + 3-oxodecanoyl-acp + ACP | cytosol | 2.3.1.179, 2.3.1.41 | NC_022997_1_123013_123939 or NC_022997_1_1534510_1533278 or NC_022997_1_1538141_1536915 or NC_022997_1_200861_199635 or NC_022997_1_2238849_2237194 or NC_022997_1_2355438_2354185 or NC_022997_1_2397655_2396450 or NC_022997_1_3538040_3537075 or NC_022997_1_964286_963027 | -
rxn05338_c0: (3R)-3-Hydroxydecanoyl-[acyl-carrier-protein]:NADP+ oxidoreductase | H+ + NADPH + 3-oxodecanoyl-acp => NADP + (R)-3-Hydroxydecanoyl-[acyl-carrier protein] | cytosol | 1.1.1.100 | NC_022997_1_2238849_2237194 or NC_022997_1_2357019_2356279 | -
rxn05333_c0: (3R)-3-Hydroxybutanoyl-[acyl-carrier-protein] hydro-lyase | (R)-3-Hydroxydecanoyl-[acyl-carrier protein] <=> H2O + (2E)-Decenoyl-[acp] | cytosol | 4.2.1.59, 4.2.1.58, 4.2.1.60, 4.2.1.61 | NC_022997_1_201455_200946 or NC_022997_1_2238849_2237194 | -
rxn05327_c0: Decanoyl-[acyl-carrier protein]:malonyl-CoA C-acyltransferase(decarboxylating, oxoacyl- and enoyl-reducing) | H+ + NADH + (2E)-Decenoyl-[acp] => NAD + Decanoyl-ACP | cytosol | 1.3.1.9 | NC_022997_1_1718990_1718232 or NC_022997_1_199452_198685 or NC_022997_1_2238849_2237194 | -
rxn05348_c0: Decanoyl-[acyl-carrier protein]:malonyl-[acyl-carrier-protein] C-acyltransferase (decarboxylating) | H+ + Decanoyl-ACP + Malonyl-acyl-carrierprotein- => CO2 + 3-oxododecanoyl-acp + ACP | cytosol | 2.3.1.179, 2.3.1.41 | NC_022997_1_123013_123939 or NC_022997_1_1534510_1533278 or NC_022997_1_1538141_1536915 or NC_022997_1_200861_199635 or NC_022997_1_2238849_2237194 or NC_022997_1_2355438_2354185 or NC_022997_1_2397655_2396450 or NC_022997_1_3538040_3537075 or NC_022997_1_964286_963027 | -
rxn05340_c0: (3R)-3-Hydroxydodecanoyl-[acyl-carrier-protein]:NADP+ oxidoreductase | NADP + D-3-Hydroxydodecanoyl-[acp] <=> H+ + NADPH + 3-oxododecanoyl-acp | cytosol | 1.1.1.100 | NC_022997_1_2238849_2237194 or NC_022997_1_2357019_2356279 | -
rxn08433_c0: fatty-acyl-ACP hydrolase | H2O + Decanoyl-ACP => H+ + ACP + Decanoate | cytosol | 3.1.2.14 | - | -
rxn09453_c0: fatty-acid--CoA ligase (decanoate), peroxisomal | ATP + CoA + Decanoate => H+ + AMP + PPi + Decanoyl-CoA | cytosol | 6.2.1.3 | NC_022997_1_2398659_2400329 | -
rxn08438_c0: fatty-acyl-ACP hydrolase | H2O + Octanoyl-ACP => H+ + ACP + octanoate | cytosol | 3.1.2.14 | - | -
rxn09444_c0: octanoyl-CoA ligase | ATP + CoA + octanoate => H+ + AMP + PPi + Octanoyl-CoA | cytosol | 6.2.1.3 | NC_022997_1_2398659_2400329 | -
rxn05335_c0: (3R)-3-Hydroxypalmitoyl-[acyl-carrier-protein] hydro-lyase | HMA <=> H2O + (2E)-Tetradecenoyl-[acp] | cytosol | 4.2.1.59, 4.2.1.58, 4.2.1.60, 4.2.1.61 | NC_022997_1_201455_200946 or NC_022997_1_2238849_2237194 | -
rxn05323_c0: Tetradecanoyl-[acyl-carrier protein]:malonyl-CoA C-acyltransferase(decarboxylating, oxoacyl- and enoyl-reducing) | H+ + NADH + (2E)-Tetradecenoyl-[acp] => NAD + Myristoyl-ACP | cytosol | 1.3.1.9 | NC_022997_1_1718990_1718232 or NC_022997_1_199452_198685 or NC_022997_1_2238849_2237194 | -
rxn05344_c0: Tetradecanoyl-[acyl-carrier protein]:malonyl-[acyl-carrier-protein] C-acyltransferase (decarboxylating) | H+ + Myristoyl-ACP + Malonyl-acyl-carrierprotein- => CO2 + 3-oxohexadecanoyl-acp + ACP | cytosol | 2.3.1.179, 2.3.1.41 | NC_022997_1_123013_123939 or NC_022997_1_1534510_1533278 or NC_022997_1_1538141_1536915 or NC_022997_1_200861_199635 or NC_022997_1_2238849_2237194 or NC_022997_1_2355438_2354185 or NC_022997_1_2397655_2396450 or NC_022997_1_3538040_3537075 or NC_022997_1_964286_963027 | -
rxn05336_c0: (3R)-3-Hydroxypalmitoyl-[acyl-carrier-protein]:NADP+ oxidoreductase | NADP + R-3-hydroxypalmitoyl-acyl-carrierprotein- <=> H+ + NADPH + 3-oxohexadecanoyl-acp | cytosol | 1.1.1.100 | NC_022997_1_2238849_2237194 or NC_022997_1_2357019_2356279 | -
rxn08434_c0: fatty-acyl-ACP hydrolase | H2O + Myristoyl-ACP => H+ + ACP + Myristic acid | cytosol | 3.1.2.14 | - | -
rxn05736_c0: acyl-coenzyme A ligase | ATP + CoA + Myristic acid => H+ + AMP + PPi + Myristoyl-CoA | cytosol | 6.2.1.3 | NC_022997_1_2398659_2400329 | -
rxn05339_c0: (3R)-3-Hydroxybutanoyl-[acyl-carrier protein]:NADP+ oxidoreductase | NADP + (R)-3-Hydroxybutanoyl-[acyl-carrier protein] <=> H+ + NADPH + Acetoacetyl-ACP | cytosol | 1.1.1.100 | NC_022997_1_2238849_2237194 or NC_022997_1_2357019_2356279 | -
rxn05994_c0: acyl-[acyl-carrier-protein]:NAD+ oxidoreductase | H+ + NADH + trans-2,3-Dehydroacyl-[acyl-carrier protein] => NAD + Acyl-[acyl-carrier protein] | cytosol | 1.3.1.9 | NC_022997_1_1718990_1718232 or NC_022997_1_199452_198685 | -
rxn06698_c0: (3R)-3-Hydroxypalmitoyl-[acyl-carrier protein] hydro-lyase | R-3-hydroxypalmitoyl-acyl-carrierprotein- <=> H2O + 2-Hexadecenoyl-[acyl-carrier protein] | cytosol | 4.2.1.59, 4.2.1.58, 4.2.1.60, 4.2.1.61 | NC_022997_1_201455_200946 | -
rxn07579_c0: rxn07579 | H+ + NADH + (2E)-Octadecenoyl-[acp] => NAD + Stearoyl-[acyl-carrier protein] | cytosol | 1.3.1.9 | NC_022997_1_1718990_1718232 or NC_022997_1_199452_198685 | -
rxn34724_c0: RXN-9548 | H2O + Stearoyl-[acyl-carrier protein] => H+ + ACP + ocdca | cytosol | 3.1.2.14 | - | -
rxn09449_c0: acyl-coenzyme A ligase | ATP + CoA + ocdca => H+ + AMP + PPi + strcoa | cytosol | 6.2.1.3 | NC_022997_1_2398659_2400329 | -
rxn07997_c0: 3-oxoacyl-[acyl-carrier-protein] synthase (n-C12:1) | H+ + Malonyl-acyl-carrierprotein- + cis-dec-3-enoyl-[acyl-carrier protein] => CO2 + ACP + 3-oxo-cis-dodec-5-enoyl-[acyl-carrier protein] | cytosol | 2.3.1.179, 2.3.1.41 | NC_022997_1_1534510_1533278 or NC_022997_1_1538141_1536915 or NC_022997_1_200861_199635 or NC_022997_1_2355438_2354185 or NC_022997_1_2397655_2396450 or NC_022997_1_964286_963027 | -
rxn07987_c0: 3-oxoacyl-[acyl-carrier-protein] reductase (n-C12:1) | H+ + NADPH + 3-oxo-cis-dodec-5-enoyl-[acyl-carrier protein] <=> NADP + (R)-3-hydroxy-cis-dodec-5-enoyl-[acyl-carrier protein] | cytosol | 1.1.1.100 | NC_022997_1_2357019_2356279 | -
rxn07976_c0: 3-hydroxyacyl-[acyl-carrier-protein] dehydratase (n-C12:1) | (R)-3-hydroxy-cis-dodec-5-enoyl-[acyl-carrier protein] => H2O + trans-3-cis-5-dodecenoyl-[acyl-carrier protein] | cytosol | 4.2.1.59, 4.2.1.58, 4.2.1.60, 4.2.1.61 | NC_022997_1_201455_200946 | -
rxn08386_c0: enoyl-[acyl-carrier-protein] reductase (NADH) (n-C12:1) | H+ + NADH + trans-3-cis-5-dodecenoyl-[acyl-carrier protein] <=> NAD + cis-dodec-5-enoyl-[acyl-carrier protein] | cytosol | 1.3.1.9 | NC_022997_1_1718990_1718232 or NC_022997_1_199452_198685 | -
rxn07998_c0: 3-oxoacyl-[acyl-carrier-protein] synthase (n-C14:1) | H+ + Malonyl-acyl-carrierprotein- + cis-dodec-5-enoyl-[acyl-carrier protein] => CO2 + ACP + 3-oxo-cis-myristol-7-eoyl-[acyl-carrier protein] | cytosol | 2.3.1.179, 2.3.1.41 | NC_022997_1_1534510_1533278 or NC_022997_1_1538141_1536915 or NC_022997_1_200861_199635 or NC_022997_1_2355438_2354185 or NC_022997_1_2397655_2396450 or NC_022997_1_964286_963027 | -
rxn07989_c0: 3-oxoacyl-[acyl-carrier-protein] reductase (n-C14:1) | H+ + NADPH + 3-oxo-cis-myristol-7-eoyl-[acyl-carrier protein] <=> NADP + (R)-3-hydroxy-cis-myristol-7-eoyl-[acyl-carrier protein] | cytosol | 1.1.1.100 | NC_022997_1_2357019_2356279 | -
rxn07977_c0: 3-hydroxyacyl-[acyl-carrier-protein] dehydratase (n-C14:1) | (R)-3-hydroxy-cis-myristol-7-eoyl-[acyl-carrier protein] => H2O + trans-3-cis-7-myristoleoyl-[acyl-carrier protein] | cytosol | 4.2.1.59, 4.2.1.58, 4.2.1.60, 4.2.1.61 | NC_022997_1_201455_200946 | -
rxn08390_c0: enoyl-[acyl-carrier-protein] reductase (NADH) (n-C14:1) | H+ + NADH + trans-3-cis-7-myristoleoyl-[acyl-carrier protein] <=> NAD + Tetradecenoyl-ACP | cytosol | 1.3.1.9 | NC_022997_1_1718990_1718232 or NC_022997_1_199452_198685 | -
rxn08000_c0: 3-oxoacyl-[acyl-carrier-protein] synthase (n-C16:1) | H+ + Malonyl-acyl-carrierprotein- + Tetradecenoyl-ACP => CO2 + ACP + 3-oxo-cis-palm-9-eoyl-[acyl-carrier protein] | cytosol | 2.3.1.179, 2.3.1.41 | NC_022997_1_1534510_1533278 or NC_022997_1_1538141_1536915 or NC_022997_1_200861_199635 or NC_022997_1_2355438_2354185 or NC_022997_1_2397655_2396450 or NC_022997_1_964286_963027 | -
rxn07991_c0: 3-oxoacyl-[acyl-carrier-protein] reductase (n-C16:1) | H+ + NADPH + 3-oxo-cis-palm-9-eoyl-[acyl-carrier protein] <=> NADP + (R)-3-hydroxy-cis-palm-9-eoyl-[acyl-carrier protein] | cytosol | 1.1.1.100 | NC_022997_1_2357019_2356279 | -
rxn07978_c0: 3-hydroxyacyl-[acyl-carrier-protein] dehydratase (n-C16:1) | (R)-3-hydroxy-cis-palm-9-eoyl-[acyl-carrier protein] => H2O + trans-3-cis-9-palmitoleoyl-[acyl-carrier protein] | cytosol | 4.2.1.59, 4.2.1.58, 4.2.1.60, 4.2.1.61 | NC_022997_1_201455_200946 | -
rxn08394_c0: enoyl-[acyl-carrier-protein] reductase (NADH) (n-C16:1) | H+ + NADH + trans-3-cis-9-palmitoleoyl-[acyl-carrier protein] <=> NAD + Hexadecenoyl-ACP | cytosol | 1.3.1.9 | NC_022997_1_1718990_1718232 or NC_022997_1_199452_198685 | -
rxn08002_c0: 3-oxoacyl-[acyl-carrier-protein] synthase (n-C18:1) | H+ + Malonyl-acyl-carrierprotein- + Hexadecenoyl-ACP => CO2 + ACP + 3-oxo-cis-vacc-11-enoyl-[acyl-carrier protein] | cytosol | 2.3.1.179, 2.3.1.41 | NC_022997_1_1534510_1533278 or NC_022997_1_1538141_1536915 or NC_022997_1_200861_199635 or NC_022997_1_2355438_2354185 or NC_022997_1_2397655_2396450 or NC_022997_1_964286_963027 | -
rxn07993_c0: 3-oxoacyl-[acyl-carrier-protein] reductase (n-C18:1) | H+ + NADPH + 3-oxo-cis-vacc-11-enoyl-[acyl-carrier protein] <=> NADP + (R)-3-hydroxy-cis-vacc-11-enoyl-[acyl-carrier protein] | cytosol | 1.1.1.100 | NC_022997_1_2357019_2356279 | -
rxn07980_c0: 3-hydroxyacyl-[acyl-carrier-protein] dehydratase (n-C18:1) | (R)-3-hydroxy-cis-vacc-11-enoyl-[acyl-carrier protein] => H2O + trans-3-cis-11-vacceoyl-[acyl-carrier protein] | cytosol | 4.2.1.59, 4.2.1.58, 4.2.1.60, 4.2.1.61 | NC_022997_1_201455_200946 | -
rxn08398_c0: enoyl-[acyl-carrier-protein] reductase (NADH) (n-C18:1) | H+ + NADH + trans-3-cis-11-vacceoyl-[acyl-carrier protein] <=> NAD + Octadecenoyl-ACP | cytosol | 1.3.1.9 | NC_022997_1_1718990_1718232 or NC_022997_1_199452_198685 | -
rxn08448_c0: fatty-acid-CoA ligase (decanoate transport via vectoral Co-A coupling) | ATP [cytosol] + CoA [cytosol] + H+ [extracellular space] + Decanoate [extracellular space] => 2 H+ [cytosol] + AMP [cytosol] + PPi [cytosol] + Decanoyl-CoA [cytosol] | several | 6.2.1.3 | NC_022997_1_2398659_2400329 | -
rxn08449_c0: fatty-acid-CoA ligase (dodecanoate transport via vectoral Co-A coupling) | ATP [cytosol] + CoA [cytosol] + H+ [extracellular space] + ddca [extracellular space] => 2 H+ [cytosol] + AMP [cytosol] + PPi [cytosol] + Lauroyl-CoA [cytosol] | several | 6.2.1.3 | NC_022997_1_2398659_2400329 | -
rxn08450_c0: fatty-acid-CoA ligase (tetradecanoate transport via vectoral Co-A coupling) | ATP [cytosol] + CoA [cytosol] + H+ [extracellular space] + Myristic acid [extracellular space] => 2 H+ [cytosol] + AMP [cytosol] + PPi [cytosol] + Myristoyl-CoA [cytosol] | several | 6.2.1.3 | NC_022997_1_2398659_2400329 | -
rxn08451_c0: fatty-acid-CoA ligase (tetradecenoate transport via vectoral Co-A coupling) | ATP [cytosol] + CoA [cytosol] + H+ [extracellular space] + tetradecenoate [extracellular space] => H+ [cytosol] + AMP [cytosol] + PPi [cytosol] + Tetradecenoyl-CoA [cytosol] | several | 6.2.1.3 | NC_022997_1_2398659_2400329 | -
rxn08452_c0: fatty-acid-CoA ligase (hexadecanoate transport via vectoral Co-A coupling) | ATP [cytosol] + CoA [cytosol] + H+ [extracellular space] + Palmitate [extracellular space] => 2 H+ [cytosol] + AMP [cytosol] + PPi [cytosol] + Palmitoyl-CoA [cytosol] | several | 6.2.1.3 | NC_022997_1_2398659_2400329 | -
rxn08453_c0: fatty-acid-CoA ligase (hexadecenoate transport via vectoral Co-A coupling) | ATP [cytosol] + CoA [cytosol] + H+ [extracellular space] + hexadecenoate [extracellular space] => H+ [cytosol] + AMP [cytosol] + PPi [cytosol] + Hexadecenoyl-CoA [cytosol] | several | 6.2.1.3 | NC_022997_1_2398659_2400329 | -
rxn08454_c0: fatty-acid-CoA ligase (octadecanoate transport via vectoral Co-A coupling) | ATP [cytosol] + CoA [cytosol] + H+ [extracellular space] + ocdca [extracellular space] => 2 H+ [cytosol] + AMP [cytosol] + PPi [cytosol] + strcoa [cytosol] | several | 6.2.1.3 | NC_022997_1_2398659_2400329 | -
rxn08455_c0: fatty-acid-CoA ligase (octadecenoate transport via vectoral Co-A coupling) | ATP [cytosol] + CoA [cytosol] + H+ [extracellular space] + octadecenoate [extracellular space] => H+ [cytosol] + AMP [cytosol] + PPi [cytosol] + Octadecenoyl-CoA [cytosol] | several | 6.2.1.3 | NC_022997_1_2398659_2400329 | -
rxn08456_c0: fatty-acid-CoA ligase (hexanoate transport via vectoral Co-A coupling) | ATP [cytosol] + CoA [cytosol] + H+ [extracellular space] + Hexanoate [extracellular space] => 2 H+ [cytosol] + AMP [cytosol] + PPi [cytosol] + Hexanoyl-CoA [cytosol] | several | 6.2.1.3 | NC_022997_1_2398659_2400329 | -
rxn08457_c0: fatty-acid-CoA ligase (octanoate transport via vectoral Co-A coupling) | ATP [cytosol] + CoA [cytosol] + H+ [extracellular space] + octanoate [extracellular space] => 2 H+ [cytosol] + AMP [cytosol] + PPi [cytosol] + Octanoyl-CoA [cytosol] | several | 6.2.1.3 | NC_022997_1_2398659_2400329 | -
rxn09447_c0: fatty-acid--CoA ligase (octadecynoate) | ATP + CoA + octadecynoate => AMP + PPi + Octadecynoyl-CoA | cytosol | 6.2.1.3 | NC_022997_1_2398659_2400329 | -
rxn09456_c0: fatty-acyl-ACP hydrolase | H2O + Octadecanoyl-ACP => H+ + ACP + ocdca | cytosol | 3.1.2.14 | - | -
rxn10019_c0: fatty-acid--CoA ligase (Iso-C16:1) | ATP + CoA + Fatty acid (Iso-C16:1) <=> H+ + AMP + PPi + Iso-C16:1 CoA | cytosol | 6.2.1.3 | NC_022997_1_2398659_2400329 | -
rxn10020_c0: fatty-acid--CoA ligase (anteiso-C17:1) | ATP + CoA + Fatty acid (Anteiso-C17:1) <=> H+ + AMP + PPi + Anteiso-C17:1 CoA | cytosol | 6.2.1.3 | NC_022997_1_2398659_2400329 | -
rxn10021_c0: fatty-acid--CoA ligase (Iso-C17:1) | ATP + CoA + Fatty acid (Iso-C17:1) <=> H+ + AMP + PPi + Iso-C17:1 CoA | cytosol | 6.2.1.3 | NC_022997_1_2398659_2400329 | -
rxn10404_c0: fatty-acid--CoA ligase (Iso-C14:0) | ATP + CoA + fa1 => AMP + PPi + Iso-C14:0 CoA | cytosol | 6.2.1.3 | NC_022997_1_2398659_2400329 | -
rxn10405_c0: fatty-acid--CoA ligase (anteiso-C15:0) | ATP + CoA + fa4 => AMP + PPi + Anteiso-C15:0 CoA | cytosol | 6.2.1.3 | NC_022997_1_2398659_2400329 | -
rxn10406_c0: fatty-acid--CoA ligase (Iso-C15:0) | ATP + CoA + fa3 => AMP + PPi + Iso-C15:0 CoA | cytosol | 6.2.1.3 | NC_022997_1_2398659_2400329 | -
rxn10407_c0: fatty-acid--CoA ligase (Iso-C16:0) | ATP + CoA + fa6 => AMP + PPi + Iso-C16:0 CoA | cytosol | 6.2.1.3 | NC_022997_1_2398659_2400329 | -
rxn10409_c0: fatty-acid--CoA ligase (Iso-C17:0) | ATP + CoA + fa11 => AMP + PPi + Iso-C17:0 CoA | cytosol | 6.2.1.3 | NC_022997_1_2398659_2400329 | -
rxn12282_c0: acyl coa transferase (c18:1(c9)) | ATP + CoA + Oleate => H+ + AMP + PPi + cis-octadec-9-enoyl-coa | cytosol | 6.2.1.3 | NC_022997_1_2398659_2400329 | -
rxn13667_c0: b-ketoacyl synthetase (Iso-C14:0) | 12 H+ + 8 NADPH + 4 Malonyl-acyl-carrierprotein- + Iso-C6:0 ACP => 4 CO2 + 4 H2O + 8 NADP + 4 ACP + Iso-C14:0 ACP | cytosol | 2.3.1.179, 2.3.1.41 | NC_022997_1_1534510_1533278 or NC_022997_1_1538141_1536915 or NC_022997_1_200861_199635 or NC_022997_1_2355438_2354185 or NC_022997_1_2397655_2396450 or NC_022997_1_964286_963027 | -
rxn13668_c0: b-ketoacyl synthetase (Iso-C15:0) | 12 H+ + 8 NADPH + 4 Malonyl-acyl-carrierprotein- + Iso-C7:0 ACP => 4 CO2 + 4 H2O + 8 NADP + 4 ACP + iso-C15:0 ACP | cytosol | 2.3.1.179, 2.3.1.41 | NC_022997_1_1534510_1533278 or NC_022997_1_1538141_1536915 or NC_022997_1_200861_199635 or NC_022997_1_2355438_2354185 or NC_022997_1_2397655_2396450 or NC_022997_1_964286_963027 | -
rxn13669_c0: b-ketoacyl synthetase (C15:0) | 15 H+ + 10 NADPH + 5 Malonyl-acyl-carrierprotein- + Fatty Acid (n-C5:0 ACP) => 5 CO2 + 5 H2O + 10 NADP + 5 ACP + pentadecanoyl-ACP (n-C15:0ACP) | cytosol | 2.3.1.179, 2.3.1.41 | NC_022997_1_1534510_1533278 or NC_022997_1_1538141_1536915 or NC_022997_1_200861_199635 or NC_022997_1_2355438_2354185 or NC_022997_1_2397655_2396450 or NC_022997_1_964286_963027 | -
rxn13671_c0: b-ketoacyl synthetase (Iso-C16:0) | 15 H+ + 10 NADPH + 5 Malonyl-acyl-carrierprotein- + Iso-C6:0 ACP => 5 CO2 + 5 H2O + 10 NADP + 5 ACP + Iso-C16:0 ACP | cytosol | 2.3.1.179, 2.3.1.41 | NC_022997_1_1534510_1533278 or NC_022997_1_1538141_1536915 or NC_022997_1_200861_199635 or NC_022997_1_2355438_2354185 or NC_022997_1_2397655_2396450 or NC_022997_1_964286_963027 | -
rxn13673_c0: b-ketoacyl synthetase (C17:0) | 18 H+ + 12 NADPH + 6 Malonyl-acyl-carrierprotein- + Fatty Acid (n-C5:0 ACP) => 6 CO2 + 6 H2O + 12 NADP + 6 ACP + heptadecanoyl-ACP (n-C17:0ACP) | cytosol | 2.3.1.179, 2.3.1.41 | NC_022997_1_1534510_1533278 or NC_022997_1_1538141_1536915 or NC_022997_1_200861_199635 or NC_022997_1_2355438_2354185 or NC_022997_1_2397655_2396450 or NC_022997_1_964286_963027 | -
rxn27984_c0: MALONYL-ACPDECARBOX-RXN | H+ + Malonyl-acyl-carrierprotein- => CO2 + Acetyl-ACP | cytosol | 2.3.1.179, 2.3.1.41 | NC_022997_1_1534510_1533278 or NC_022997_1_1538141_1536915 or NC_022997_1_200861_199635 or NC_022997_1_2355438_2354185 or NC_022997_1_2397655_2396450 or NC_022997_1_964286_963027 | -
rxn05347_c0: Acyl-[acyl-carrier-protein]:malonyl-[acyl-carrier-protein] C-acyltransferase (decarboxylating) | H+ + Malonyl-acyl-carrierprotein- + Acetyl-ACP => CO2 + Acetoacetyl-ACP + ACP | cytosol | 2.3.1.179, 2.3.1.41 | NC_022997_1_123013_123939 or NC_022997_1_1534510_1533278 or NC_022997_1_1538141_1536915 or NC_022997_1_200861_199635 or NC_022997_1_2238849_2237194 or NC_022997_1_2355438_2354185 or NC_022997_1_2397655_2396450 or NC_022997_1_3538040_3537075 or NC_022997_1_964286_963027 | -

Genes: NC_022997_1_2398659_2400329, NC_022997_1_1718990_1718232, NC_022997_1_199452_198685, NC_022997_1_2238849_2237194, NC_022997_1_201455_200946, NC_022997_1_2357019_2356279, NC_022997_1_123013_123939, NC_022997_1_1534510_1533278, NC_022997_1_1538141_1536915, NC_022997_1_200861_199635, NC_022997_1_2355438_2354185, NC_022997_1_2397655_2396450, NC_022997_1_3538040_3537075, NC_022997_1_964286_963027, NC_022997_1_1657928_1660060, NC_022997_1_739528_737252